Glycine, serine and threonine metabolism in Mycobacterium tuberculosis 7199-99
Subsystem of Path2Models BMID000000142335, a genome-scale metabolic model of Mycobacterium tuberculosis 7199-99. It holds 24 reactions and 32 genes.
The model assigns no subsystems; reactions are grouped by the KEGG pathway of their KEGG reaction, so a group may be only a fragment of its pathway. Arrows are two-way because the pipeline did not curate directions.

1. L-serine hydro-lyase (adding homocysteine; L-cystathionine-forming) (MNXR1363_i), EC 4.2.1.22
   H2O + L-cystathionine dizwitterion <=> homocysteine zwitterion + L-serine  (intracellular)
   Genes: MT7199_1102

2. Trimethylaminoacetate:L-homosysteine S-methyltransferase (MNXR949_i), EC 2.1.1.5
   homocysteine zwitterion + betaine <=> N,N-dimethylglycine zwitterion + L-methionine zwitterion  (intracellular)
   Genes: MT7199_1161 or MT7199_2154 or MT7199_2491

3. O-phospho-L-serine phosphohydrolase (MNXR4486_i), EC 3.1.3.2, 3.1.3.26, 3.1.3.3, 3.1.3.8
   H2O + O-phospho-L-serine <=> L-serine + phosphate  (intracellular)
   Genes: MT7199_3076

4. 5,10-Methylenetetrahydrofolate:glycine hydroxymethyltransferase (MNXR2619_i), EC 2.1.2.1
   (6R)-5,10-methylenetetrahydrofolate + H2O + glycine <=> L-serine + (6S)-5,6,7,8-tetrahydrofolate  (intracellular)
   Genes: MT7199_0071 or MT7199_1120 or MT7199_2241

5. L-serine ammonia-lyase (MNXR4812_i), EC 4.2.1.13, 4.3.1.15, 4.3.1.17, 4.3.1.19
   NH4(+) + pyruvate <=> L-serine  (intracellular)
   Genes: MT7199_0070 or MT7199_1595

6. CDP-diacylglycerol:L-serine 3-phosphatidyltransferase (MNXR58187_i), EC 2.7.8.8
   H(+) + CMP + 3-sn-phosphatidyl-L-serine <=> a CDP-diacylglycerol + L-serine  (intracellular)
   Genes: MT7199_0443

7. L-serine hydro-lyase [adding 1-C-(indol-3-yl)glycerol 3-phosphate; L-tryptophan and glyceraldehyde-3-phosphate-forming] (MNXR5139_i), EC 4.2.1.20
   H2O + D-glyceraldehyde 3-phosphate + L-tryptophan zwitterion <=> L-serine + (1S,2R)-1-C-(indol-3-yl)glycerol 3-phosphate(2-)  (intracellular)
   Genes: MT7199_1632 or MT7199_1633

8. L-serine hydro-lyase (adding hydrogen sulfide, L-cysteine-forming) (MNXR35532_i), EC 4.2.1.22, 4.4.1.1
   H2O + L-cysteine zwitterion <=> H(+) + L-serine + hydrogen sulfide  (intracellular)
   Genes: MT7199_1102

9. L-Serine:glyoxylate aminotransferase (MNXR5465_i), EC 2.6.1.45
   L-serine + glyoxylate <=> glycine + 3-hydroxypyruvate  (intracellular)
   Genes: MT7199_0071 or MT7199_1120

10. glycine:lipoylprotein oxidoreductase (decarboxylating and acceptor-aminomethylating) (MNXR55549_i), EC 1.4.4.2
   CO(2) + S(8)-aminomethyldihydrolipoylprotein <=> glycine + lipoylprotein  (intracellular)
   Genes: MT7199_1858

11. dihydrolipoylprotein:NAD+ oxidoreductase (MNXR2572_i), EC 1.8.1.4
   H(+) + NADH(2-) + lipoylprotein <=> dihydrolipoylprotein + NAD(+)  (intracellular)
   Genes: MT7199_0471 or MT7199_0815 or MT7199_3345

12. S-aminomethyldihydrolipoylprotein:(6S)-tetrahydrofolate aminomethyltransferase (ammonia-forming) (MNXR55550_i), EC 2.1.2.10
   NH4(+) + dihydrolipoylprotein + (6R)-5,10-methylenetetrahydrofolate <=> (6S)-5,6,7,8-tetrahydrofolate + S(8)-aminomethyldihydrolipoylprotein  (intracellular)
   Genes: MT7199_2241 or MT7199_0071 or MT7199_1120

13. 3-Phospho-D-glycerate:NAD+ 2-oxidoreductase (MNXR4184_i), EC 1.1.1.95
   H(+) + NADH(2-) + 3-phospho-hydroxypyruvate <=> 3-phospho-D-glycerate + NAD(+)  (intracellular)
   Genes: MT7199_0747 or MT7199_3032

14. 2-Phospho-D-glycerate 2,3-phosphomutase (MNXR4195_i), EC 5.4.2.1, 5.4.2.4
   3-phospho-D-glycerate <=> 2-phospho-D-glycerate  (intracellular)
   Genes: MT7199_0499 or MT7199_2259 or MT7199_2451 or MT7199_3253 or MT7199_3906

15. ATP:(R)-glycerate 3-phosphotransferase (MNXR2756_i), EC 2.7.1.31
   H(+) + 3-phospho-D-glycerate + ADP <=> D-glycerate + ATP  (intracellular)
   Genes: MT7199_2235

16. L-Homoserine:NAD+ oxidoreductase (MNXR3044_i), EC 1.1.1.3
   H(+) + NADH(2-) + L-aspartate 4-semialdehyde <=> L-homoserine zwitterion + NAD(+)  (intracellular)
   Genes: MT7199_1324

17. ATP:L-homoserine O-phosphotransferase (MNXR3047_i), EC 2.7.1.39
   H(+) + O-phosphonato-L-homoserine(2-) + ADP <=> ATP + L-homoserine zwitterion  (intracellular)
   Genes: MT7199_1326

18. L-homoserine:NADP+ oxidoreductase (MNXR3045_i), EC 1.1.1.3
   H(+) + L-aspartate 4-semialdehyde + NADPH <=> L-homoserine zwitterion + NADP(+)  (intracellular)
   Genes: MT7199_1324

19. L-Aspartate-4-semialdehyde:NADP+ oxidoreductase (phosphorylating) (MNXR832_i), EC 1.2.1.11
   H(+) + 4-phosphonato-L-aspartic acid(2-) + NADPH <=> L-aspartate 4-semialdehyde + NADP(+) + phosphate  (intracellular)
   Genes: MT7199_3774

20. ATP:L-aspartate 4-phosphotransferase (MNXR861_i), EC 2.7.2.4
   ATP + L-aspartate(1-) <=> 4-phosphonato-L-aspartic acid(2-) + ADP  (intracellular)
   Genes: MT7199_3775

21. 3-Phosphoserine:2-oxoglutarate aminotransferase (MNXR32268_i), EC 2.6.1.52
   2-oxoglutarate + O-phospho-L-serine <=> 3-phospho-hydroxypyruvate + L-glutamate  (intracellular)
   Genes: MT7199_0903

22. L-threonine ammonia-lyase (2-oxobutanoate-forming) (MNXR5058_i), EC 4.3.1.19
   NH4(+) + 2-oxobutanoate <=> L-threonine zwitterion  (intracellular)
   Genes: MT7199_1595

23. O-phospho-L-homoserine phosphate-lyase (adding water;L-threonine-forming) (MNXR5064_i), EC 4.2.3.1, 4.2.99.2
   O-phosphonato-L-homoserine(2-) + H2O <=> L-threonine zwitterion + phosphate  (intracellular)
   Genes: MT7199_1325

24. aminoacetone:oxygen oxidoreductase(deaminating) (MNXR314_i), EC 1.4.3.21, 1.4.3.4
   NH4(+) + hydrogen peroxide + methylglyoxal <=> ammonioacetone + H2O + dioxygen  (intracellular)
   Genes: MT7199_3209

Genes: MT7199_0499, MT7199_2259, MT7199_2451, MT7199_3253, MT7199_3906, MT7199_2235, MT7199_0747, MT7199_3032, MT7199_1102, MT7199_3775, MT7199_0903, MT7199_3076, MT7199_0071, MT7199_1120, MT7199_2241, MT7199_1595, MT7199_1325, MT7199_3774, MT7199_0070, MT7199_1326, MT7199_1858, MT7199_1324, MT7199_3209, MT7199_0471, MT7199_0815, MT7199_3345, MT7199_0443, MT7199_1632, MT7199_1633, MT7199_1161, MT7199_2154, MT7199_2491